Cardiolipin Biosynthesis CL(16:0/18:4(6Z,9Z,12Z,15Z)/18:1(9Z)/20:5(5Z,8Z,11Z,14Z,17Z)) (SMP0206732)

Organism: Homo sapiens
Category: Metabolite Pathway / Metabolic

Summary
Cardiolipin (CL) is an important component of the inner mitochondrial membrane where it constitutes about 20% of the total lipid composition. It is essential for the optimal function of numerous enzymes that are involved in mitochondrial energy metabolism (Wikipedia). Cardiolipin biosynthesis occurs mainly in the mitochondria, but there also exists an alternative synthesis route for CDP-diacylglycerol that takes place in the endoplasmic reticulum. This second route may supplement this pathway. All membrane-localized enzymes are coloured dark green in the image. First, dihydroxyacetone phosphate (or glycerone phosphate) from glycolysis is used by the cytosolic enzyme glycerol-3-phosphate dehydrogenase [NAD(+)] to synthesize sn-glycerol 3-phosphate. Second, the mitochondrial outer membrane enzyme glycerol-3-phosphate acyltransferase esterifies an acyl-group to the sn-1 position of sn-glycerol 3-phosphate to form 1-acyl-sn-glycerol 3-phosphate (lysophosphatidic acid or LPA). Third, the enzyme 1-acyl-sn-glycerol-3-phosphate acyltransferase converts LPA into phosphatidic acid (PA or 1,2-diacyl-sn-glycerol 3-phosphate) by esterifying an acyl-group to the sn-2 position of the glycerol backbone. PA is then transferred to the inner mitochondrial membrane to continue cardiolipin synthesis. Fourth, magnesium-dependent phosphatidate cytidylyltransferase catalyzes the conversion of PA into CDP-diacylglycerol. Fifth, CDP-diacylglycerol--glycerol-3-phosphate 3-phosphatidyltransferase synthesizes phosphatidylglycerophosphate (PGP). Sixth, phosphatidylglycerophosphatase and protein-tyrosine phosphatase dephosphorylates PGP to form phosphatidylglycerol (PG). Last, cardiolipin synthase catalyzes the synthesis of cardiolipin by transferring a phosphatidyl group from a second CDP-diacylglycerol to PG. It requires a divalent metal cation cofactor.

Reactions among these elements
1. Dihydroxyacetone phosphate + NADH => Glycerol 3-phosphate + NAD; catalysed by Glycerol-3-phosphate dehydrogenase [NAD(+)], cytoplasmic (GPD1)
2. LysoPA(16:0/0:0) + Stearidonoyl-CoA => Coenzyme A + PA(16:0/18:4(6Z,9Z,12Z,15Z)); catalysed by 1-Acyl-sn-glycerol-3-phosphate acyltransferase epsilon

Proteins
Glycerol-3-phosphate dehydrogenase [NAD(+)], cytoplasmic (GPD1, P21695); 1-Acyl-sn-glycerol-3-phosphate acyltransferase epsilon (AGPAT5, Q9NUQ2); Phosphatidate cytidylyltransferase 2 (CDS2, O95674); CDP-diacylglycerol--glycerol-3-phosphate 3-phosphatidyltransferase, mitochondrial (PGS1, Q32NB8); Phosphatidylglycerophosphatase and protein-tyrosine phosphatase 1 (PTPMT1, Q8WUK0); Cardiolipin synthase (CRLS1, Q9UJA2); Glycerol-3-phosphate acyltransferase

Genes in the diagram
GPAM

Metabolites
CDP-DG(18:1(9Z)/20:5(5Z,8Z,11Z,14Z,17Z)); Coenzyme A; Cytidine monophosphate; Cytidine triphosphate; Dihydroxyacetone phosphate; Glycerol 3-phosphate; Hydrogen Ion; LysoPA(16:0/0:0); NAD; NADH; PA(16:0/18:4(6Z,9Z,12Z,15Z)); PG(16:0/16:0); Phosphate; Pyrophosphate; Stearidonoyl-CoA; Water

References
PMID 16678169, PMID 21173190, PMID 22409430, PMID 18238778, PMID 16460752, PMID 24549054, PMID 7772607, PMID 14702039, PMID 17974005